Pentose phosphate pathway in Escherichia coli 8 0586
Subsystem of AGORA2 Escherichia coli 8 0586, a genome-scale metabolic model of Escherichia coli 8 0586, version 2.01. It holds 27 reactions and 36 genes.

reaction | equation | compartment | EC | gene rule | PMID
5-dehydro-D-gluconate reductase | 5-Dehydro-D-gluconate + H+ + NADPH <=> D-gluconate + NADP+ | cytosol | 1.1.1.69 | - | -
gluconokinase | ATP + D-gluconate => 6-Phospho-D-gluconate + ADP + H+ | cytosol | 2.7.1.12 | (BD70_RS24025 or WP_000108330.1) or (BD70_RS24025 or WP_000108330.1) | -
6-phosphogluconate dehydratase | 6-Phospho-D-gluconate => 2-Dehydro-3-deoxy-D-gluconate 6-phosphate + H2O | cytosol | 4.2.1.12 | 1005461.3.2563_2.peg | -
2-dehydro-3-deoxy-phosphogluconate aldolase | 2-Dehydro-3-deoxy-D-gluconate 6-phosphate => Glyceraldehyde 3-phosphate + Pyruvate | cytosol | 4.1.2.14 | - | -
2-Deoxy-D-ribose-5-phosphate acetaldehyde-lyase | 2-deoxy-D-ribose 5-phosphate(2-) <=> Acetaldehyde + Glyceraldehyde 3-phosphate | cytosol | 4.1.2.4 | BD70_RS01245 | -
Transaldolase | Glyceraldehyde 3-phosphate + Sedoheptulose 7-phosphate <=> D-Erythrose 4-phosphate + D-Fructose 6-phosphate | cytosol | 2.2.1.2 | 1005461.3.247_41.peg or 1005461.3.3469_41.peg | -
Sedoheptulose 1,7-bisphosphate D-glyceraldehyde-3-phosphate-lyase | Sedoheptulose 1,7-bisphosphate <=> Dihydroxyacetone phosphate + D-Erythrose 4-phosphate | cytosol | 4.1.2.13 | (BD70_RS21460 or BD70_RS31535) or BD70_RS16000 or WP_000440775.1 | -
Transketolase | D-Erythrose 4-phosphate + D-xylulose 5-phosphate(2-) <=> D-Fructose 6-phosphate + Glyceraldehyde 3-phosphate | cytosol | 2.2.1.1 | 1005461.3.3470_42.peg or 1005461.3.3975_42.peg | -
D-xylulose-5-phosphate:thiamin diphosphate glycolaldehydetransferase | H+ + Thiamine diphosphate + D-xylulose 5-phosphate(2-) <=> alpha,beta-Dihydroxyethyl-ThDP + Glyceraldehyde 3-phosphate | cytosol | - | WP_000006821.1 | -
Transketolase | alpha-D-Ribose 5-phosphate + D-xylulose 5-phosphate(2-) <=> Glyceraldehyde 3-phosphate + Sedoheptulose 7-phosphate | cytosol | 2.2.1.1 | 1005461.3.3470_42.peg or 1005461.3.3975_42.peg | -
ATPSedoheptulose 7-phosphate 1-phosphotransferase | ATP + Sedoheptulose 7-phosphate => ADP + H+ + Sedoheptulose 1,7-bisphosphate | cytosol | 2.7.1.11 | BD70_RS27015 | -
Phosphogluconate Dehydrogenase | 6-Phospho-D-gluconate + NADP+ => CO2 + NADPH + D-ribulose 5-phosphate(2-) | cytosol | 1.1.1.351, 1.1.1.44 | 1005461.3.2822_18.peg | -
Ribulose 5-Phosphate 3-Epimerase | D-ribulose 5-phosphate(2-) <=> D-xylulose 5-phosphate(2-) | cytosol | 5.1.3.1 | BD70_RS23730 or WP_000816280.1 | -
Ribose-5-Phosphate Isomerase | alpha-D-Ribose 5-phosphate <=> D-ribulose 5-phosphate(2-) | cytosol | 5.3.1.6 | - | -
Deoxyribokinase | ATP + 2-deoxy-D-ribose => 2-deoxy-D-ribose 5-phosphate(2-) + ADP + H+ | cytosol | 2.7.1.15 | WP_001300603.1 or WP_000621641.1 or BD70_RS26185 | -
2-Deoxy-D-Ribose 1-Phosphate 1, 5-Phosphomutase Ec:5.4.2.7 | 2-Deoxy-D-ribose 1-phosphate <=> 2-deoxy-D-ribose 5-phosphate(2-) | cytosol | 5.4.2.7 | (BD70_RS01255 or WP_000816471.1) or BD70_RS28485 | -
glucose 6-phosphate dehydrogenase | D-Glucose 6-phosphate + NADP+ => 6-phospho-D-glucono-1,5-lactone + H+ + NADPH | cytosol | - | BD70_RS14185 or WP_000301737.1 | -
6-Phosphogluconolactonase | 6-phospho-D-glucono-1,5-lactone + H2O => 6-Phospho-D-gluconate + H+ | cytosol | 3.1.1.31 | 1005461.3.1081_32.peg | -
Glucose dehydrogenase (ubiquinone-8 as acceptor), periplasmatic | D-glucose [periplasm] + H2O [periplasm] + Ubiquinone-8 [cytosol] => D-gluconate [periplasm] + H+ [periplasm] + Ubiquinol-8 [cytosol] | several | - | - | -
ATP:Sedoheptulose 1-Phosphotransferase | Sedoheptulose + ATP <=> Sedoheptulose 1-phosphate + ADP + H+ | cytosol | 2.7.1.3 | BD70_RS27345 | -
L-idonate 5-dehydrogenase | 5-Dehydro-D-gluconate + H+ + NADH <=> L-Idonate + NAD+ | cytosol | 1.1.1.264 | - | -
Phosphopentomutase | alpha-D-Ribose 1-phosphate <=> alpha-D-Ribose 5-phosphate | cytosol | 5.4.2.-, 5.4.2.2, 5.4.2.7 | (BD70_RS01255 or WP_000816471.1) or (BD70_RS11135 or WP_000775783.1) or BD70_RS28485 | -
Phosphoribosylpyrophosphate Synthetase | ATP + alpha-D-Ribose 5-phosphate <=> AMP + H+ + 5-Phospho-alpha-D-ribose 1-diphosphate | cytosol | 2.7.6.1 | BD70_RS09975 or WP_001298109.1 | -
Ribokinase | ATP + D-ribose => ADP + H+ + alpha-D-Ribose 5-phosphate | cytosol | 2.7.1.15 | WP_001300603.1 or WP_000621641.1 or BD70_RS26185 | -
D-Ribulokinase | ATP + D-ribulose => ADP + H+ + D-ribulose 5-phosphate(2-) | cytosol | 2.7.1.47 | (BD70_RS01705 or WP_000951872.1) or (WP_001195634.1 or BD70_RS16035) | -
L-ribulokinase (L-ribulose) | ATP + L-Ribulose => ADP + H+ + L-Ribulose 5-phosphate | cytosol | 2.7.1.16 | BD70_RS01705 or WP_000951872.1 | -
Xylulokinase | ATP + D-xylulose => ADP + H+ + D-xylulose 5-phosphate(2-) | cytosol | 2.7.1.17 | BD70_RS24920 | -

Genes: WP_001300603.1, WP_000621641.1, BD70_RS26185, BD70_RS01245, 1005461.3.2563_2.peg, BD70_RS21460, BD70_RS31535, BD70_RS16000, WP_000440775.1, BD70_RS14185, WP_000301737.1, 1005461.3.2822_18.peg, BD70_RS24025, WP_000108330.1, BD70_RS27345, BD70_RS27015, 1005461.3.1081_32.peg, BD70_RS01255, WP_000816471.1, BD70_RS11135, WP_000775783.1, BD70_RS28485, BD70_RS09975, WP_001298109.1, BD70_RS01705, WP_000951872.1, WP_001195634.1, BD70_RS16035, BD70_RS23730, WP_000816280.1, 1005461.3.247_41.peg, 1005461.3.3469_41.peg, WP_000006821.1, 1005461.3.3470_42.peg, 1005461.3.3975_42.peg, BD70_RS24920